GCA_003315195.1 (dienerlab/2026_strain_course): FOLATE-SYN-GS1
Organism: an organism or community that the file does not name
21 reactions and 6 genes.

1. GTP 7,8-8,9-dihydrolase, EC 3.5.4.16
   H2O + GTP -> 2 H+ + Formate + 7,8-Dihydroneopterin 3'-triphosphate  (cytosol)
   Genes: QNRV01000002_1_139

2. formamidopyrimidine nucleoside triphosphate amidohydrolase, EC 3.5.4.16
   H2O + Formamidopyrimidine nucleoside triphosphate <-> H+ + Formate + 2,5-Diaminopyrimidine nucleoside triphosphate  (cytosol)
   Genes: QNRV01000002_1_139

3. 2,5-Diaminopyrimidine nucleoside triphosphate mutase, EC 3.5.4.16
   2,5-Diaminopyrimidine nucleoside triphosphate <-> 2,5-Diamino-6-(5'-triphosphoryl-3',4'-trihydroxy-2'-oxopentyl)- amino-4-oxopyrimidine  (cytosol)
   Genes: QNRV01000002_1_139

4. 2-Amino-4-hydroxy-6-(erythro-1,2,3-trihydroxypropyl) dihydropteridine triphosphate hydrolase, EC 3.5.4.16
   2,5-Diamino-6-(5'-triphosphoryl-3',4'-trihydroxy-2'-oxopentyl)- amino-4-oxopyrimidine -> H2O + 7,8-Dihydroneopterin 3'-triphosphate  (cytosol)
   Genes: QNRV01000002_1_139

5. 2-Amino-4-hydroxy-6-(erythro-1,2,3-trihydroxypropyl) dihydropteridine triphosphate phosphohydrolase (alkaline optimum), EC 3.1.3.2, 3.1.3.1
   3 H2O + 7,8-Dihydroneopterin 3'-triphosphate -> 3 Phosphate + 2 H+ + Dihydroneopterin  (cytosol)
   Genes: QNRV01000004_1_101 or QNRV01000005_1_103

6. 2-amino-4-hydroxy-6-(D-erythro-1,2,3-trihydroxypropyl)-7,8-dihydropteridine glycolaldehyde-lyase, EC 4.1.2.25
   Dihydroneopterin -> Glycolaldehyde + 6-hydroxymethyl dihydropterin  (cytosol)

7. 2-amino-4-hydroxy-6-hydroxymethyl-7,8-dihydropteridine:4-aminobenzoate 2-amino-4-hydroxydihydropteridine-6-methenyltransferase, EC 2.5.1.15
   ABEE + 6-hydroxymethyl dihydropterin -> H2O + Dihydropteroate  (cytosol)
   Genes: QNRV01000013_1_17

8. 7,8-dihydropteroate:L-glutamate ligase (ADP-forming), EC 6.3.2.12
   ATP + L-Glutamate + Dihydropteroate -> Phosphate + H+ + ADP + Dihydrofolate  (cytosol)
   Genes: QNRV01000007_1_39

9. 5,6,7,8-Tetrahydrofolate:NAD+ oxidoreductase, EC 1.5.1.3
   NAD + Tetrahydrofolate <-> H+ + NADH + Dihydrofolate  (cytosol)
   Genes: QNRV01000027_1_2

10. 5,6,7,8-Tetrahydrofolate:NADP+ oxidoreductase, EC 1.5.1.3
   NADP + Tetrahydrofolate <-> H+ + NADPH + Dihydrofolate  (cytosol)
   Genes: QNRV01000027_1_2

11. Dihydrofolate:NAD+ oxidoreductase, EC 1.5.1.3
   NAD + Dihydrofolate <-> H+ + NADH + Folate  (cytosol)
   Genes: QNRV01000027_1_2

12. Dihydrofolate:NADP+ oxidoreductase, EC 1.5.1.3
   H+ + NADPH + Folate -> NADP + Dihydrofolate  (cytosol)
   Genes: QNRV01000027_1_2

13. 5,6,7,8-tetrahydrofolate:NADP+ oxidoreductase, EC 1.5.1.3
   2 H+ + 2 NADPH + Folate -> 2 NADP + Tetrahydrofolate  (cytosol)
   Genes: QNRV01000027_1_2

14. 5,6,7,8-Tetrahydrofolate:NAD+ oxidoreductase, EC 1.5.1.3
   2 H+ + 2 NADH + Folate -> 2 NAD + Tetrahydrofolate  (cytosol)
   Genes: QNRV01000027_1_2

15. GTP 8,9-hydrolase, EC 3.5.4.16
   H2O + GTP -> H+ + Formamidopyrimidine nucleoside triphosphate  (cytosol)
   Genes: QNRV01000002_1_139

16. Glycerone phosphate phosphohydrolase (alkaline optimum), EC 3.1.3.2, 3.1.3.1
   H2O + Glycerone-phosphate -> Phosphate + Glycerone  (cytosol)
   Genes: QNRV01000004_1_101 or QNRV01000005_1_103

17. 10-Formyltetrahydrofolate:L-glutamate ligase (ADP-forming), EC 6.3.2.12
   ATP + L-Glutamate + 10-Formyltetrahydrofolate -> Phosphate + H+ + ADP + 10-Formyl-THF-L-glutamate  (cytosol)
   Genes: QNRV01000007_1_39

18. thiamin monophosphate phosphohydrolase, EC 3.1.3.2, 3.1.3.1
   H2O + Thiamine phosphate -> Phosphate + Thiamin  (cytosol)
   Genes: QNRV01000004_1_101 or QNRV01000005_1_103

19. 4-Nitrophenyl phosphate phosphohydrolase, EC 3.1.3.2, 3.1.3.1
   H2O + 4-Nitrophenyl phosphate -> Phosphate + PNP  (cytosol)
   Genes: QNRV01000004_1_101 or QNRV01000005_1_103

20. 2-amino-4-hydroxy-6-hydroxymethyl-7,8-dihydropteridine-diphosphate:4-aminobenzoate 2-amino-4-hydroxydihydropteridine-6-methenyltransferase, EC 2.5.1.15
   ABEE + 2-Amino-4-hydroxy-6-hydroxymethyl-7-8-dihydropteridinediphosphate -> PPi + H+ + Dihydropteroate  (cytosol)
   Genes: QNRV01000013_1_17

21. alkaline phosphatase, EC 3.1.3.2, 3.1.3.1
   H2O + ethylphosphate -> Phosphate + Ethanol  (cytosol)
   Genes: QNRV01000004_1_101 or QNRV01000005_1_103